A KEGG organism pathway
Organism: Azospirillum baldaniorum Sp245 (Prokaryotes > Bacteria > Alphaproteobacteria > Azospirillum) (part 6 of 9)
Derived from the reference map by orthology, which does not show that the pathway is active here.

Reaction sequence 96
(3) Dihydrolipoylprotein <=> Lipoylprotein. Dihydrolipoylprotein + NAD+ <=> Lipoylprotein + NADH + H+ (R03815, EC 1.8.1.4). Catalysed by dihydrolipoyl dehydrogenase: lpdA.
(4) From the substrate of step 2: Glycine + Tetrahydrofolate <=> Ammonia + 5,10-Methylenetetrahydrofolate. Glycine + Tetrahydrofolate + NAD+ <=> 5,10-Methylenetetrahydrofolate + Ammonia + CO2 + NADH + H+ (R01221, EC 1.4.1.27). Catalysed by dihydrolipoyl dehydrogenase: lpdA; glycine cleavage system T protein (aminomethyltransferase): gcvT; glycine cleavage system H protein: gcvH (AZOBR_150030).

Reaction sequence 97 (genes listed for only part of it)
(1) 5-(2-Hydroxyethyl)-4-methylthiazole <=> 4-Methyl-5-(2-phosphooxyethyl)thiazole. Reaction R04448. No gene is listed for this step.
(2) New starting compound: 4-Amino-5-hydroxymethyl-2-methylpyrimidine <=> 4-Amino-2-methyl-5-(phosphooxymethyl)pyrimidine. ATP + 4-Amino-5-hydroxymethyl-2-methylpyrimidine <=> ADP + 4-Amino-2-methyl-5-(phosphooxymethyl)pyrimidine (R03471, EC 2.7.1.49). Catalysed by hydroxymethylpyrimidine/phosphomethylpyrimidine kinase: thiD.
(3) 4-Amino-2-methyl-5-(phosphooxymethyl)pyrimidine <=> 4-Amino-5-hydroxymethyl-2-methylpyrimidine diphosphate. Reaction R04509 (thiD), as in step 7 of reaction sequence 78.
(4) 4-Amino-5-hydroxymethyl-2-methylpyrimidine diphosphate + 4-Methyl-5-(2-phosphooxyethyl)thiazole <=> Thiamin monophosphate. 4-Amino-5-hydroxymethyl-2-methylpyrimidine diphosphate + 4-Methyl-5-(2-phosphooxyethyl)thiazole <=> Diphosphate + Thiamin monophosphate (R03223, EC 2.5.1.3). Catalysed by thiamine-phosphate pyrophosphorylase: thiE1, thiE2.

Reaction sequence 98 (genes listed for only part of it)
(1) Dimethylallyl diphosphate + Isopentenyl diphosphate <=> Geranyl diphosphate. Dimethylallyl diphosphate + Isopentenyl diphosphate <=> Diphosphate + Geranyl diphosphate (R01658, EC 2.5.1.1). Catalysed by farnesyl diphosphate synthase: ispA (AZOBR_p1140021).
(2) Geranyl diphosphate + Isopentenyl diphosphate <=> trans,trans-Farnesyl diphosphate. Geranyl diphosphate + Isopentenyl diphosphate <=> Diphosphate + trans,trans-Farnesyl diphosphate (R02003, EC 2.5.1.10). Catalysed by farnesyl diphosphate synthase: ispA.
(3) trans,trans-Farnesyl diphosphate + Isopentenyl diphosphate <=> Geranylgeranyl diphosphate. Reaction R02061. No gene is listed for this step.

Reaction sequence 99 (genes listed for only part of it)
(1) Chorismate <=> Prephenate (R01715, EC 5.4.99.5). Catalysed by chorismate mutase / prephenate dehydratase: AZOBR_p1130162.
(2) Prephenate <=> L-Arogenate. Reaction R01731. No gene is listed for this step.
(3) L-Arogenate <=> L-Tyrosine. L-Arogenate + NAD+ <=> L-Tyrosine + CO2 + NADH + H+ (R00732, EC 1.3.1.43). Catalysed by cyclohexadieny/prephenate dehydrogenase: tyrC (AZOBR_p1130164).

Reaction sequence 100
(1) Starch <=> D-Glucose 1-phosphate. Starch + Orthophosphate <=> Amylose + D-Glucose 1-phosphate (R02111, EC 2.4.1.1). Catalysed by glycogen phosphorylase: glgP (AZOBR_190015), glgP (AZOBR_p110080); 4-alpha-glucanotransferase: malQ (AZOBR_140112).
(2) D-Glucose 1-phosphate <=> D-Glucose 6-phosphate (R08639, EC 5.4.2.2). Catalysed by phosphoglucomutase: pgm (AZOBR_30019).

Reaction sequence 101 (genes listed for only part of it)
(1) Sedoheptulose 7-phosphate <=> D-glycero-alpha-D-manno-Heptose 7-phosphate (R09769, EC 5.3.1.28). Catalysed by D-sedoheptulose 7-phosphate isomerase: gmhA.
(2) D-glycero-alpha-D-manno-Heptose 7-phosphate <=> D-glycero-alpha-D-manno-Heptose 1,7-bisphosphate. Reaction R09770. No gene is listed for this step.
(3) D-glycero-alpha-D-manno-Heptose 1,7-bisphosphate <=> D-glycero-alpha-D-manno-Heptose 1-phosphate. D-glycero-alpha-D-manno-Heptose 1,7-bisphosphate + H2O <=> D-glycero-alpha-D-manno-Heptose 1-phosphate + Orthophosphate (R09771, EC 3.1.3.83). Catalysed by D-glycero-D-manno-heptose 1,7-bisphosphate phosphatase: gmhB.
(4) D-glycero-alpha-D-manno-Heptose 1-phosphate <=> GDP-D-glycero-alpha-D-manno-heptose. Reaction R09772. No gene is listed for this step.

Reaction sequence 102 (genes listed for only part of it)
(1) UDP-N-acetyl-alpha-D-glucosamine <=> UDP-N-acetyl-2-amino-2-deoxy-D-glucuronate. UDP-N-acetyl-alpha-D-glucosamine + 2 NAD+ + H2O <=> UDP-N-acetyl-2-amino-2-deoxy-D-glucuronate + 2 NADH + 2 H+ (R00421, EC 1.1.1.136). Catalysed by UDP-N-acetyl-D-glucosamine/UDP-N-acetyl-D-galactosamine dehydrogenase: AZOBR_p60035; UDP-N-acetyl-D-glucosamine dehydrogenase: AZOBR_p230003.
(2) UDP-N-acetyl-2-amino-2-deoxy-D-glucuronate <=> UDP-N-acetyl-D-galactosaminuronic acid. Reaction R08706. No gene is listed for this step.
(3) From the substrate of step 1: UDP-N-acetyl-alpha-D-glucosamine <=> UDP-N-acetyl-D-galactosamine. Reaction R00418. No gene is listed for this step.
(4) UDP-N-acetyl-D-galactosamine <=> UDP-N-acetyl-D-galactosaminuronic acid. UDP-N-acetyl-D-galactosamine + 2 NAD+ + H2O <=> UDP-N-acetyl-D-galactosaminuronic acid + 2 NADH + 2 H+ (R06894, EC 1.1.1.-). Catalysed by UDP-N-acetyl-D-glucosamine/UDP-N-acetyl-D-galactosamine dehydrogenase: AZOBR_p60035.

Reaction sequence 103 (genes listed for only part of it)
(1) S,S-Dimethyl-beta-propiothetin <=> 3-(Methylthio)propanoate. Reaction R10333. No gene is listed for this step.
(2) 3-(Methylthio)propanoate <=> 3-(Methylthio)propanoyl-CoA. ATP + 3-(Methylthio)propanoate + CoA <=> AMP + Diphosphate + 3-(Methylthio)propanoyl-CoA (R10820, EC 6.2.1.44). Catalysed by 3-(methylthio)propionyl---CoA ligase: AZOBR_100039, AZOBR_140096, AZOBR_p1120014.
(3) 3-(Methylthio)propanoyl-CoA <=> 3-(Methylthio)acryloyl-CoA. 3-(Methylthio)propanoyl-CoA + Acceptor <=> 3-(Methylthio)acryloyl-CoA + Reduced acceptor (R11130, EC 1.3.99.41). Catalysed by 3-(methylsulfanyl)propanoyl-CoA dehydrogenase: AZOBR_70169, FADE (AZOBR_p1130107).
(4) 3-(Methylthio)acryloyl-CoA <=> Methanethiol + Acetaldehyde. Reaction R10936. No gene is listed for this step.

Reaction sequence 104 (genes listed for only part of it)
(1) 1,6-Anhydro-N-acetyl-beta-muramate <=> N-Acetylmuramic acid 6-phosphate. ATP + 1,6-Anhydro-N-acetyl-beta-muramate + H2O <=> ADP + N-Acetylmuramic acid 6-phosphate (R12755, EC 2.7.1.170). Catalysed by anhydro-N-acetylmuramic acid kinase: anmK (AZOBR_70182).
(2) N-Acetylmuramic acid 6-phosphate <=> N-Acetylmuramate. Reaction R11785. No gene is listed for this step.
(3) N-Acetylmuramate <=> N-Acetylmuramic acid alpha-1-phosphate. Reaction R11024. No gene is listed for this step.
(4) N-Acetylmuramic acid alpha-1-phosphate <=> UDP-N-acetylmuramate. N-Acetylmuramic acid alpha-1-phosphate + UTP <=> UDP-N-acetylmuramate + Diphosphate (R11025, EC 2.7.7.99). Catalysed by N-acetyl-alpha-D-muramate 1-phosphate uridylyltransferase: AZOBR_10118.

Further reactions
(25R)-3alpha,7alpha,12alpha-Trihydroxy-5beta-cholestan-26-oyl-CoA <=> (25S)-3alpha,7alpha,12alpha-Trihydroxy-5beta-cholestan-26-oyl-CoA (R08734, EC 5.1.99.4). Catalysed by alpha-methylacyl-CoA racemase: AZOBR_70037.
(25R)-3alpha,7alpha-Dihydroxy-5beta-cholestanoyl-CoA <=> (25S)-3alpha,7alpha-Dihydroxy-5beta-cholestanoyl-CoA (R08739, EC 5.1.99.4). Catalysed by alpha-methylacyl-CoA racemase: AZOBR_70037.
2-Hydroxymuconate <=> gamma-Oxalocrotonate (R03966, EC 5.3.2.6). Catalysed by 4-oxalocrotonate tautomerase: AZOBR_p1100049.
Acetaldehyde <=> Acetyl-CoA. Acetaldehyde + CoA + NAD+ <=> Acetyl-CoA + NADH + H+ (R00228, EC 1.2.1.10). Catalysed by acetaldehyde dehydrogenase / alcohol dehydrogenase: adhE (AZOBR_p470098).
2-Hydroxy-5-methyl-cis,cis-muconate <=> 2-Oxo-5-methyl-cis-muconate (R05389, EC 5.3.2.6). Catalysed by 4-oxalocrotonate tautomerase: AZOBR_p1100049.
3-Oxo-OPC8-CoA <=> OPC6-CoA. OPC6-CoA + Acetyl-CoA <=> CoA + 3-Oxo-OPC8-CoA (R07891, EC 2.3.1.16). Catalysed by acetyl-CoA acyltransferase: phbA.
3-Oxo-OPC6-CoA <=> OPC4-CoA. OPC4-CoA + Acetyl-CoA <=> CoA + 3-Oxo-OPC6-CoA (R07895, EC 2.3.1.16). Catalysed by acetyl-CoA acyltransferase: phbA.
3-Oxo-OPC4-CoA <=> (+)-7-Isojasmonic acid CoA. (+)-7-Isojasmonic acid CoA + Acetyl-CoA <=> CoA + 3-Oxo-OPC4-CoA (R07899, EC 2.3.1.16). Catalysed by acetyl-CoA acyltransferase: phbA.
2-Oxoglutarate + Acetyl-CoA <=> (R)-2-Hydroxybutane-1,2,4-tricarboxylate. Acetyl-CoA + H2O + 2-Oxoglutarate <=> (R)-2-Hydroxybutane-1,2,4-tricarboxylate + CoA (R00271, EC 2.3.3.14). Catalysed by homocitrate synthase NifV: nifV (AZOBR_70111).
2-Oxoglutarate <=> L-Glutamate. L-Glutamate + NADP+ + H2O <=> 2-Oxoglutarate + Ammonia + NADPH + H+ (R00248, EC 1.4.1.4). Catalysed by glutamate dehydrogenase (NADP+): gdhA (AZOBR_p210091).
15-cis-Phytoene <=> all-trans-Phytofluene. 15-cis-Phytoene + Acceptor <=> all-trans-Phytofluene + Reduced acceptor (R09692, EC 1.3.99.28, 1.3.99.29, 1.3.99.31). Catalysed by phytoene desaturase: AZOBR_150006.
all-trans-Phytofluene <=> all-trans-zeta-Carotene. all-trans-Phytofluene + Acceptor <=> all-trans-zeta-Carotene + Reduced acceptor (R04787, EC 1.3.99.28, 1.3.99.29, 1.3.99.31). Catalysed by phytoene desaturase: AZOBR_150006.
all-trans-zeta-Carotene <=> all-trans-Neurosporene. all-trans-zeta-Carotene + Reduced acceptor + Oxygen <=> all-trans-Neurosporene + 2 H2O + Acceptor (R04798, EC 1.3.99.26, 1.3.99.28, 1.3.99.31). Catalysed by phytoene desaturase: AZOBR_150006.
all-trans-Neurosporene <=> Lycopene. all-trans-Neurosporene + Reduced acceptor + Oxygen <=> Lycopene + Acceptor + 2 H2O (R04800, EC 1.3.99.26, 1.3.99.31). Catalysed by phytoene desaturase: AZOBR_150006.
trans-Anhydromevalonate 5-phosphate <=> Isopentenyl phosphate. trans-Anhydromevalonate 5-phosphate <=> Isopentenyl phosphate + CO2 (R12895, EC 4.1.1.126). Catalysed by flavin prenyltransferase: ubiX.
Chorismate <=> Isochorismate (R01717, EC 5.4.4.2). Catalysed by isochorismate synthase: dhbC (AZOBR_p350073).
Delta1-Piperideine-2-carboxylate <=> L-Pipecolate. L-Pipecolate + NADP+ <=> Delta1-Piperideine-2-carboxylate + NADPH + H+ (R02203, EC 1.5.1.21). Catalysed by delta1-piperideine-2-carboxylate reductase: AZOBR_p460065.
L-2-Aminoadipate 6-semialdehyde <=> L-2-Aminoadipate (R13037). Catalysed by L-aminoadipate-semialdehyde dehydrogenase: AZOBR_p480080.
Hydroxypyruvate <=> D-Glycerate. D-Glycerate + NAD+ <=> Hydroxypyruvate + NADH + H+ (R01388, EC 1.1.1.26, 1.1.1.81). Catalysed by glyoxylate reductase: AZOBR_10293; glyoxylate/hydroxypyruvate reductase: AZOBR_40255.
D-Glycerate <=> 2-Phospho-D-glycerate. D-Glycerate + ATP <=> 2-Phospho-D-glycerate + ADP (R08572, EC 2.7.1.165). Catalysed by glycerate 2-kinase: hydroxypyruvate reductase (AZOBR_110005).
2-Phosphoglycolate <=> Glycolate. 2-Phosphoglycolate + H2O <=> Glycolate + Orthophosphate (R01334, EC 3.1.3.18). Catalysed by phosphoglycolate phosphatase: AZOBR_100190, cbbZ (AZOBR_140160), AZOBR_p110018, cbbZ (AZOBR_p430038).
Glycolate + Oxygen <=> Glyoxylate + Hydrogen peroxide (R00475, EC 1.1.3.15). Catalysed by glycolate dehydrogenase FAD-linked subunit: glcD (AZOBR_70163); glycolate dehydrogenase FAD-binding subunit: glcE (AZOBR_70164); glycolate dehydrogenase iron-sulfur subunit: glcF (AZOBR_70165).
Hydroxypyruvate <=> D-Glycerate. D-Glycerate + NADP+ <=> Hydroxypyruvate + NADPH + H+ (R01392, EC 1.1.1.79, 1.1.1.81). Catalysed by glyoxylate/hydroxypyruvate reductase: AZOBR_40255.
D-Ribulose 1-phosphate <=> Glycerone phosphate. D-Ribulose 1-phosphate <=> Glycerone phosphate + Glycolaldehyde (R12696, EC 4.1.2.17). Catalysed by L-fuculose-phosphate aldolase: fucA (AZOBR_70062).
Demethylmenaquinol <=> Menaquinol. Demethylmenaquinol + S-Adenosyl-L-methionine <=> Menaquinol + S-Adenosyl-L-homocysteine (R09736, EC 2.1.1.163). Catalysed by demethylmenaquinone methyltransferase / 2-methoxy-6-polyprenyl-1,4-benzoquinol methylase: ubiE.
beta-D-Glucuronoside <=> D-Glucuronate. H2O + beta-D-Glucuronoside <=> D-Glucuronate + Alcohol (R01478, EC 3.2.1.31). Catalysed by beta-glucuronidase: AZOBR_p310252, AZOBR_p310253.
trans-Cinnamate <=> cis-3-(3-Carboxyethenyl)-3,5-cyclohexadiene-1,2-diol. trans-Cinnamate + Oxygen + NADH + H+ <=> cis-3-(3-Carboxyethenyl)-3,5-cyclohexadiene-1,2-diol + NAD+ (R06783, EC 1.14.12.19). Catalysed by 3-phenylpropionate/trans-cinnamate dioxygenase ferredoxin reductase component: AZOBR_p330134.
(GlcA)2 (GlcNAc)1 (S)1 <=> (GlcA)1 (GlcNAc)1 (S)1. G13040 + H2O <=> G09660 + D-Glucuronate (R07818, EC 3.2.1.31). Catalysed by beta-glucuronidase: AZOBR_p310252, AZOBR_p310253.
5-Carboxy-2-pentenoyl-CoA <=> (3S)-3-Hydroxyadipyl-CoA. 5-Carboxy-2-pentenoyl-CoA + H2O <=> (3S)-3-Hydroxyadipyl-CoA (R06942, EC 4.2.1.17). Catalysed by enoyl-CoA hydratase: paaF1.
(3S)-3-Hydroxyadipyl-CoA <=> 3-Oxoadipyl-CoA. (3S)-3-Hydroxyadipyl-CoA + NAD+ <=> 3-Oxoadipyl-CoA + NADH + H+ (R06941, EC 1.1.1.157). Catalysed by 3-hydroxybutyryl-CoA dehydrogenase: hbdA (AZOBR_p140083), AZOBR_p310211, hbdA (AZOBR_p350001).
3-Oxoadipyl-CoA <=> Succinyl-CoA. Succinyl-CoA + Acetyl-CoA <=> CoA + 3-Oxoadipyl-CoA (R00829, EC 2.3.1.16). Catalysed by acetyl-CoA acyltransferase: phbA.
Coproporphyrin III <=> Fe-coproporphyrin III. Fe-coproporphyrin III + 2 H+ <=> Coproporphyrin III + Fe2+ (R11329, EC 4.99.1.9). Catalysed by protoporphyrin/coproporphyrin ferrochelatase: hemH.
L-Galactose <=> L-Galactono-1,4-lactone. L-Galactose + NAD+ <=> L-Galactono-1,4-lactone + NADH + H+ (R07675, EC 1.1.1.122). Catalysed by D-threo-aldose 1-dehydrogenase: AZOBR_p220105.
Oxaloacetate <=> L-Aspartate. L-Aspartate + 2-Oxoglutarate <=> Oxaloacetate + L-Glutamate (R00355, EC 2.6.1.1). Catalysed by aspartate aminotransferase: aatA (AZOBR_180265).
CO2 <=> Formylmethanofuran. Formylmethanofuran + 2 Oxidized ferredoxin + H2O <=> Methanofuran + 2 Reduced ferredoxin + CO2 + 2 H+ (R03015, EC 1.2.7.12). Catalysed by formylmethanofuran dehydrogenase subunit A: fwdA (AZOBR_p270088); formylmethanofuran dehydrogenase subunit B: AZOBR_p270087; formylmethanofuran dehydrogenase subunit C: AZOBR_p270090.
Formylmethanofuran <=> 5-Formyl-5,6,7,8-tetrahydromethanopterin. Formylmethanofuran + 5,6,7,8-Tetrahydromethanopterin <=> Methanofuran + 5-Formyl-5,6,7,8-tetrahydromethanopterin (R03390, EC 2.3.1.101). Catalysed by formylmethanofuran--tetrahydromethanopterin N-formyltransferase: ffsA (AZOBR_p270089).
5-Formyl-5,6,7,8-tetrahydromethanopterin <=> 5,10-Methenyltetrahydromethanopterin. 5,10-Methenyltetrahydromethanopterin + H2O <=> 5-Formyl-5,6,7,8-tetrahydromethanopterin + H+ (R03464, EC 3.5.4.27). Catalysed by methenyltetrahydromethanopterin cyclohydrolase: mch (AZOBR_p270082).
Glycine <=> 5-Aminolevulinate. Succinyl-CoA + Glycine <=> 5-Aminolevulinate + CoA + CO2 (R00830, EC 2.3.1.37). Catalysed by 5-aminolevulinate synthase: hemA (AZOBR_40211).
N-Acetyl-L-citrulline <=> L-Citrulline. N-Acetyl-L-citrulline + H2O <=> Acetate + L-Citrulline (R09107, EC 3.5.1.16). Catalysed by acetylornithine deacetylase: AZOBR_p210181, AZOBR_p430040, argE.
Anthraniloyl-CoA <=> 2-Methylquinolin-4-ol. Anthraniloyl-CoA + 2 Malonyl-CoA <=> 2-Methylquinolin-4-ol + 3 CO2 + 3 CoA (R12049, EC 2.3.1.-). Catalysed by acyl carrier protein: acpP2 (AZOBR_110108), acpP1 (AZOBR_50021), AZOBR_50022, AZOBR_p1160039.
Indoleglycerol phosphate <=> Indole. Indoleglycerol phosphate <=> Indole + D-Glyceraldehyde 3-phosphate (R02340, EC 4.2.1.20). Catalysed by tryptophan synthase alpha chain: trpA; tryptophan synthase beta chain: trpB.
Acetate <=> Acetyl-CoA. ATP + Acetate + CoA <=> AMP + Diphosphate + Acetyl-CoA (R00235, EC 6.2.1.1). Catalysed by acetyl-CoA synthetase: acsA (AZOBR_10049), AZOBR_160074, AZOBR_p1130006, AZOBR_p210023.
5,10-Methylenetetrahydrofolate <=> 5-Methyltetrahydrofolate. 5-Methyltetrahydrofolate + NAD+ <=> 5,10-Methylenetetrahydrofolate + NADH + H+ (R07168, EC 1.5.1.54). Catalysed by methylenetetrahydrofolate reductase (NADH): metF1 (AZOBR_140126), metF2 (AZOBR_p270017).
L-4-Hydroxyphenylglycine + L-Arginine + L-Serine <=> Nocardicin G. 5 ATP + 3 L-4-Hydroxyphenylglycine + L-Arginine + L-Serine + H2O <=> 5 AMP + 5 Diphosphate + Nocardicin G + L-4-Hydroxyphenylglycyl-L-arginine (R10880). Catalysed by MbtH protein: mbtH (AZOBR_p350077).
UDP-N-acetyl-alpha-D-glucosamine <=> UDP-2-acetamido-2,6-dideoxy-beta-L-arabino-hexos-4-ulose. UDP-N-acetyl-alpha-D-glucosamine <=> UDP-2-acetamido-2,6-dideoxy-beta-L-arabino-hexos-4-ulose + H2O (R09697, EC 4.2.1.115). Catalysed by UDP-N-acetylglucosamine 4,6-dehydratase: AZOBR_p60065.
2-trans,6-trans-Farnesal <=> Farnesoic acid. 2-trans,6-trans-Farnesal + NAD+ + H2O <=> Farnesoic acid + NADH + H+ (R08146, EC 1.2.1.3). Catalysed by aldehyde dehydrogenase (NAD+): alDH2B (AZOBR_p310175), AZOBR_p340076, AZOBR_p440112.
L-Threonine <=> 2-Oxobutanoate. L-Threonine <=> 2-Oxobutanoate + Ammonia (R00996, EC 4.3.1.19). Catalysed by threonine dehydratase: AZOBR_100164, AZOBR_150167.
S-Adenosyl-L-homocysteine <=> S-Ribosyl-L-homocysteine. S-Adenosyl-L-homocysteine + H2O <=> S-Ribosyl-L-homocysteine + Adenine (R00194, EC 3.2.2.9). Catalysed by adenosylhomocysteine nucleosidase: AZOBR_p150001.
7,8-Dihydroneopterin 3'-triphosphate <=> 6-Pyruvoyltetrahydropterin. 7,8-Dihydroneopterin 3'-triphosphate <=> 6-Pyruvoyltetrahydropterin + Triphosphate (R04286, EC 4.2.3.12). Catalysed by 6-pyruvoyltetrahydropterin/6-carboxytetrahydropterin synthase: AZOBR_40337.
Ammonia <=> L-Glutamine. ATP + L-Glutamate + Ammonia <=> ADP + Orthophosphate + L-Glutamine (R00253, EC 6.3.1.2). Catalysed by glutamine synthetase: glnA (AZOBR_100228), puuA (AZOBR_130018).
(2R)-3-Sulfolactate <=> 3-Sulfopyruvate. (2R)-3-Sulfolactate + NAD+ <=> 3-Sulfopyruvate + NADH + H+ (R07136, EC 1.1.1.37). Catalysed by malate dehydrogenase: mdh.
L-Tyrosine <=> 3-(4-Hydroxyphenyl)pyruvate. L-Tyrosine + 2-Oxoglutarate <=> 3-(4-Hydroxyphenyl)pyruvate + L-Glutamate (R00734, EC 2.6.1.1, 2.6.1.9). Catalysed by aspartate aminotransferase: aatA; histidinol-phosphate aminotransferase: hisC.
Propanoyl-CoA <=> Propenoyl-CoA. Electron-transferring flavoprotein + Propanoyl-CoA <=> Reduced electron-transferring flavoprotein + Propenoyl-CoA (R04432, EC 1.3.8.1). Catalysed by butyryl-CoA dehydrogenase: AZOBR_p210009.
3-Oxopropanoate <=> Acetyl-CoA. 3-Oxopropanoate + CoA + NAD+ <=> Acetyl-CoA + CO2 + NADH + H+ (R00705, EC 1.2.1.18, 1.2.1.27). Catalysed by malonate-semialdehyde dehydrogenase (acetylating) / methylmalonate-semialdehyde dehydrogenase: AZOBR_p210063.
3-Oxopropanoate <=> Acetyl-CoA. 3-Oxopropanoate + CoA + NADP+ <=> Acetyl-CoA + CO2 + NADPH + H+ (R00706, EC 1.2.1.18). Catalysed by malonate-semialdehyde dehydrogenase (acetylating) / methylmalonate-semialdehyde dehydrogenase: AZOBR_p210063.
2-Hydroxy-5-carboxymethylmuconate semialdehyde <=> 5-Carboxymethyl-2-hydroxymuconate. 2-Hydroxy-5-carboxymethylmuconate semialdehyde + NAD+ + H2O <=> 5-Carboxymethyl-2-hydroxymuconate + NADH + H+ (R04418, EC 1.1.1.312). Catalysed by 2-hydroxy-4-carboxymuconate semialdehyde hemiacetal dehydrogenase: ligC (AZOBR_p310194).
Acetoacetate <=> (R)-3-Hydroxybutanoate. (R)-3-Hydroxybutanoate + NAD+ <=> Acetoacetate + NADH + H+ (R01361, EC 1.1.1.30). Catalysed by 3-hydroxybutyrate dehydrogenase: AZOBR_p140023, AZOBR_p310214.
4'-Dephosphorylated 1-PEtN-KDO-lipid A <=> H. pylori KDO-lipid A. 4'-Dephosphorylated 1-PEtN-KDO-lipid A + H2O <=> H. pylori KDO-lipid A + (R)-3-(Tetradecanoyloxy)hexadecanoic acid (R12204, EC 3.1.1.-). Catalysed by lipid A 3-O-deacylase: AZOBR_200190.
3-Aminopropanal <=> beta-Alanine. 3-Aminopropanal + NAD+ + H2O <=> beta-Alanine + NADH + H+ (R00904, EC 1.2.1.3). Catalysed by aldehyde dehydrogenase (NAD+): alDH2B, AZOBR_p340076, AZOBR_p440112.
8-Amino-7-(carboxyamino)nonanoate <=> Dethiobiotin. 8-Amino-7-(carboxyamino)nonanoate + ATP <=> Dethiobiotin + ADP + Orthophosphate (R12934, EC 6.3.3.3). Catalysed by dethiobiotin synthetase: bioCD.
CDP-3,6-dideoxy-D-glucose <=> CDP-3,6-dideoxy-D-mannose (R04266, EC 5.1.3.10). Catalysed by CDP-paratose 2-epimerase: AZOBR_p210161, AZOBR_p210164, AZOBR_p60050, AZOBR_p60051.
L-Histidine <=> Hercynine. L-Histidine + 3 S-Adenosyl-L-methionine + H+ <=> Hercynine + 3 S-Adenosyl-L-homocysteine (R01169, EC 2.1.1.44). Catalysed by L-histidine Nalpha-methyltransferase: AZOBR_100213.
Rhamnosyl-N-acetyl-glucosaminyl-decaprenyl diphosphate + UDP-alpha-D-galactofuranose <=> Glycolipid 3. UDP-alpha-D-galactofuranose + Rhamnosyl-N-acetyl-glucosaminyl-decaprenyl diphosphate <=> UDP + Glycolipid 3 (R12078, EC 2.4.1.287). Catalysed by rhamnopyranosyl-N-acetylglucosaminyl-diphospho-decaprenol beta-1,3/1,4-galactofuranosyltransferase: AZOBR_140059, AZOBR_40146.
Glycolipid 3 <=> Glycolipid 4. UDP-alpha-D-galactofuranose + Glycolipid 3 <=> UDP + Glycolipid 4 (R12079, EC 2.4.1.287). Catalysed by rhamnopyranosyl-N-acetylglucosaminyl-diphospho-decaprenol beta-1,3/1,4-galactofuranosyltransferase: AZOBR_140059, AZOBR_40146.
S-Adenosyl-L-homocysteine <=> L-Homocysteine. S-Adenosyl-L-homocysteine + H2O <=> Adenosine + L-Homocysteine (R00192, EC 3.13.2.1). Catalysed by adenosylhomocysteinase: ahcY (AZOBR_p1110084).
1D-myo-Inositol 3-phosphate <=> myo-Inositol. 1D-myo-Inositol 3-phosphate + H2O <=> myo-Inositol + Orthophosphate (R01187, EC 3.1.3.25). Catalysed by myo-inositol-1(or 4)-monophosphatase: suhB (AZOBR_150023).
Agmatine <=> Putrescine. Agmatine + H2O <=> Putrescine + Urea (R01157, EC 3.5.3.11). Catalysed by agmatinase: AZOBR_p360006, AZOBR_p430041.
N4-Acetylaminobutanal <=> 4-Acetamidobutanoate. N4-Acetylaminobutanal + NAD+ + H2O <=> 4-Acetamidobutanoate + NADH + H+ (R05050, EC 1.2.1.3). Catalysed by aldehyde dehydrogenase (NAD+): alDH2B, AZOBR_p340076, AZOBR_p440112.
gamma-L-Glutamylputrescine <=> gamma-Glutamyl-gamma-aminobutyraldehyde. gamma-L-Glutamylputrescine + H2O + Oxygen <=> gamma-Glutamyl-gamma-aminobutyraldehyde + Ammonia + Hydrogen peroxide (R07415, EC 1.4.3.-). Catalysed by gamma-glutamylputrescine oxidase: puuB (AZOBR_130019).
6-Phospho-D-gluconate <=> 2-Dehydro-3-deoxy-6-phospho-D-gluconate. 6-Phospho-D-gluconate <=> 2-Dehydro-3-deoxy-6-phospho-D-gluconate + H2O (R02036, EC 4.2.1.12). Catalysed by phosphogluconate dehydratase: AZOBR_p130029.
D-Galactose <=> alpha-D-Galactose (R10619, EC 5.1.3.3). Catalysed by aldose 1-epimerase: galM (AZOBR_p440169).
2-Oxo-2,3-dihydrofuran-5-acetate <=> 3-Oxoadipate. 2-Oxo-2,3-dihydrofuran-5-acetate + H2O <=> 3-Oxoadipate (R02991, EC 3.1.1.24). Catalysed by 3-oxoadipate enol-lactonase: catD (AZOBR_70204), AZOBR_p310069.
1-Acyl-sn-glycerol 3-phosphate <=> Phosphatidate. Phosphatidate + CoA <=> 1-Acyl-sn-glycerol 3-phosphate + Acyl-CoA (R02241, EC 2.3.1.51). Catalysed by 1-acyl-sn-glycerol-3-phosphate acyltransferase: AZOBR_p1130041.
2,5-Dioxopentanoate <=> 2-Oxoglutarate. 2,5-Dioxopentanoate + NADP+ + H2O <=> 2-Oxoglutarate + NADPH + H+ (R00264, EC 1.2.1.26, 1.2.1.3). Catalysed by aldehyde dehydrogenase (NAD+): alDH2B, AZOBR_p340076, AZOBR_p440112; 2,5-dioxopentanoate dehydrogenase: aldH (AZOBR_p180015), AZOBR_p440159.
dTDP-4-oxo-6-deoxy-D-glucose <=> dTDP-4-amino-4,6-dideoxy-D-galactose. dTDP-4-amino-4,6-dideoxy-D-galactose + 2-Oxoglutarate <=> dTDP-4-oxo-6-deoxy-D-glucose + L-Glutamate (R04438, EC 2.6.1.59). Catalysed by dTDP-4-amino-4,6-dideoxygalactose transaminase: AZOBR_p210177.
Prephenate <=> Phenylpyruvate. Prephenate <=> Phenylpyruvate + H2O + CO2 (R01373, EC 4.2.1.51). Catalysed by prephenate dehydratase: pheA (AZOBR_40270); chorismate mutase / prephenate dehydratase: AZOBR_p1130162.
Phenylpyruvate <=> L-Phenylalanine. L-Phenylalanine + 2-Oxoglutarate <=> Phenylpyruvate + L-Glutamate (R00694, EC 2.6.1.1, 2.6.1.9). Catalysed by aspartate aminotransferase: aatA; histidinol-phosphate aminotransferase: hisC.
Prephenate <=> 3-(4-Hydroxyphenyl)pyruvate. Prephenate + NAD+ <=> 3-(4-Hydroxyphenyl)pyruvate + CO2 + NADH + H+ (R01728, EC 1.3.1.12). Catalysed by cyclohexadieny/prephenate dehydrogenase: tyrC.
alpha-D-Glucose 6-phosphate <=> D-Glucose 1-phosphate. D-Glucose 1-phosphate <=> alpha-D-Glucose 6-phosphate (R00959, EC 5.4.2.2). Catalysed by phosphoglucomutase: pgm.
L-Arogenate <=> L-Phenylalanine. L-Arogenate <=> L-Phenylalanine + H2O + CO2 (R00691, EC 4.2.1.51). Catalysed by prephenate dehydratase: pheA; chorismate mutase / prephenate dehydratase: AZOBR_p1130162.
UDP-glucuronate <=> UDP-D-xylose. UDP-glucuronate <=> UDP-D-xylose + CO2 (R01384, EC 4.1.1.35). Catalysed by UDP-glucuronate decarboxylase: AZOBR_p210167, AZOBR_p60078.
Methanol <=> Formaldehyde. Methanol + 2 Ferricytochrome cL <=> Formaldehyde + 2 Ferrocytochrome cL + 2 H+ (R01146, EC 1.1.2.10). Catalysed by lanthanide-dependent methanol dehydrogenase: mxaF (AZOBR_50044), moxF (AZOBR_p270106).
UDP-N-acetyl-D-mannosamine <=> UDP-N-acetyl-D-mannosaminouronate. UDP-N-acetyl-D-mannosamine + 2 NAD+ + H2O <=> UDP-N-acetyl-D-mannosaminouronate + 2 NADH + 2 H+ (R03317, EC 1.1.1.336). Catalysed by UDP-N-acetyl-D-mannosaminuronic acid dehydrogenase: AZOBR_40158.
Hexadecanoic acid <=> Palmitoyl-CoA. ATP + Hexadecanoic acid + CoA <=> AMP + Palmitoyl-CoA + Diphosphate (R01280, EC 6.2.1.3). Catalysed by long-chain-fatty-acid---CoA ligase: AZOBR_p210021, FADD (AZOBR_p440145).
Ubiquinone + NADH + H+ => Ubiquinol + NAD+. Ubiquinone + NADH + H+ + 4 H+ <=> Ubiquinol + NAD+ + 4 H+ (R11945, EC 7.1.1.2). Catalysed by NADH-quinone oxidoreductase subunit A: nuoA (AZOBR_100243); NADH-quinone oxidoreductase subunit B: nuoB (AZOBR_100244); NADH-quinone oxidoreductase subunit C: nuoC (AZOBR_100245); NADH-quinone oxidoreductase subunit D: nuoD (AZOBR_100246); NADH-quinone oxidoreductase subunit F: nuoF (AZOBR_100248); NADH-quinone oxidoreductase subunit G: nuoG (AZOBR_100249); NADH-quinone oxidoreductase subunit H: nuoH (AZOBR_100250); NADH-quinone oxidoreductase subunit I: nuoI (AZOBR_100251); NADH-quinone oxidoreductase subunit J: nuoJ (AZOBR_100252); NADH-quinone oxidoreductase subunit K: nuoK (AZOBR_100253); NADH-quinone oxidoreductase subunit L: nuoL (AZOBR_100254); NADH-quinone oxidoreductase subunit M: nuoM (AZOBR_100255); NADH-quinone oxidoreductase subunit N: nuoN (AZOBR_100256); NADH dehydrogenase (ubiquinone) flavoprotein 2: nuoE (AZOBR_100247).
D-Ribose 5-phosphate <=> 5-Phospho-alpha-D-ribose 1-diphosphate. ATP + D-Ribose 5-phosphate <=> AMP + 5-Phospho-alpha-D-ribose 1-diphosphate (R01049, EC 2.7.6.1). Catalysed by ribose-phosphate pyrophosphokinase: AZOBR_100207, prsA (AZOBR_p440152).
Thiosulfate <=> Sulfate. Thiosulfate + 5 H2O + 8 Ferricytochrome c <=> 2 Sulfate + 8 Ferrocytochrome c + 10 H+ (R10151). Catalysed by sulfur-oxidizing protein SoxY: AZOBR_180213, conserved hypothetical protein (AZOBR_p270075).
2-Oxoadipate <=> Glutaryl-CoA. 2-Oxoadipate + CoA + NAD+ <=> Glutaryl-CoA + CO2 + NADH + H+ (R01933, EC 1.2.1.-). Catalysed by dihydrolipoyl dehydrogenase: lpdA; 2-oxoglutarate dehydrogenase E2 component (dihydrolipoamide succinyltransferase): sucB.
(2S)-3-Sulfolactaldehyde <=> (2S)-2,3-Dihydroxypropane-1-sulfonate. (2S)-2,3-Dihydroxypropane-1-sulfonate + NAD+ <=> (2S)-3-Sulfolactaldehyde + NADH + H+ (R10719, EC 1.1.1.373). Catalysed by 4-hydroxybutyrate dehydrogenase / sulfolactaldehyde 3-reductase: AZOBR_p340215.
Malonyl-[acyl-carrier protein] + Hexadecanoyl-[acp] <=> 3-Oxostearoyl-[acp]. Hexadecanoyl-[acp] + Malonyl-[acyl-carrier protein] <=> 3-Oxostearoyl-[acp] + Acyl-carrier protein + CO2 (R07762, EC 2.3.1.179, 2.3.1.41). Catalysed by 3-oxoacyl-[acyl-carrier-protein] synthase I: AZOBR_50015; 3-oxoacyl-[acyl-carrier-protein] synthase II: fabF2, fabF1.
3-Oxostearoyl-[acp] <=> (3R)-3-Hydroxyoctadecanoyl-[acyl-carrier protein]. 3-Oxostearoyl-[acp] + NADPH + H+ <=> (3R)-3-Hydroxyoctadecanoyl-[acyl-carrier protein] + NADP+ (R07763, EC 1.1.1.100). Catalysed by 3-oxoacyl-[acyl-carrier protein] reductase: fabG2, fabG1, AZOBR_70201, AZOBR_p1110022, AZOBR_p1160043, AZOBR_p130154, AZOBR_p210111, fabG, AZOBR_p280096, AZOBR_p330030, putative short-chain dehydrogenase.
(3R)-3-Hydroxyoctadecanoyl-[acyl-carrier protein] <=> (2E)-Octadecenoyl-[acp]. (3R)-3-Hydroxyoctadecanoyl-[acyl-carrier protein] <=> (2E)-Octadecenoyl-[acp] + H2O (R07764, EC 2.3.1.-, 4.2.1.-). Catalysed by 3-hydroxyacyl-[acyl-carrier-protein] dehydratase: fabZ.
(2E)-Octadecenoyl-[acp] <=> Octadecanoyl-[acyl-carrier protein]. (2E)-Octadecenoyl-[acp] + NADH + H+ <=> Octadecanoyl-[acyl-carrier protein] + NAD+ (R07765, EC 1.3.1.9). Catalysed by enoyl-[acyl-carrier protein] reductase I: fabI1, fabI2; enoyl-[acyl-carrier protein] reductase II: AZOBR_p1110050.
Retinol <=> Retinal. Retinol + NAD+ <=> Retinal + NADH + H+ (R02124, EC 1.1.1.1). Catalysed by S-(hydroxymethyl)glutathione dehydrogenase / alcohol dehydrogenase: frmA (AZOBR_p130213); alcohol dehydrogenase, propanol-preferring: adhA (AZOBR_190004).
CoA <=> Acyl-carrier protein. CoA + Apo-[acyl-carrier protein] <=> Adenosine 3',5'-bisphosphate + Acyl-carrier protein (R01625, EC 2.7.8.7, 2.7.8.-). Catalysed by holo-[acyl-carrier protein] synthase: acpS (AZOBR_p1170089); 4'-phosphopantetheinyl transferase: AZOBR_p1100021.
Pantetheine 4'-phosphate <=> Dephospho-CoA. Dephospho-CoA + H2O <=> Pantetheine 4'-phosphate + AMP (R03036, EC 3.6.1.9). Catalysed by nucleoside triphosphate diphosphatase: mazG (AZOBR_p110027).
Acetyl-CoA <=> Malonyl-CoA. Malonyl-CoA <=> Acetyl-CoA + CO2 (R00233, EC 4.1.1.9). Catalysed by malonyl-CoA decarboxylase: matA (AZOBR_100234).
Acetoacetyl-CoA <=> Acetoacetate. ATP + Acetoacetate + CoA <=> AMP + Diphosphate + Acetoacetyl-CoA (R01357, EC 6.2.1.16). Catalysed by acetoacetyl-CoA synthetase: acsA (AZOBR_p140024).
Acetoacetyl-CoA <=> (S)-3-Hydroxybutanoyl-CoA. (S)-3-Hydroxybutanoyl-CoA + NADP+ <=> Acetoacetyl-CoA + NADPH + H+ (R01976, EC 1.1.1.157). Catalysed by 3-hydroxybutyryl-CoA dehydrogenase: hbdA, AZOBR_p310211.
(R)-3-Hydroxybutanoyl-CoA <=> Poly-beta-hydroxybutyrate. n (R)-3-Hydroxybutanoyl-CoA <=> Poly-beta-hydroxybutyrate + n CoA (R04254, EC 2.3.1.304). Catalysed by poly[(R)-3-hydroxyalkanoate] polymerase subunit PhaC: phbC (AZOBR_100383), phbC (AZOBR_p440016).
Poly-beta-hydroxybutyrate <=> (R)-3-((R)-3-Hydroxybutanoyloxy)butanoate. Poly-beta-hydroxybutyrate + H2O <=> Poly[(R)-3-hydroxybutanoate]x + (R)-3-((R)-3-Hydroxybutanoyloxy)butanoate (R05118, EC 3.1.1.75). Catalysed by poly(3-hydroxybutyrate) depolymerase: phaZ (AZOBR_20007).
3-Oxopropanoate <=> beta-Alanine. L-Alanine + 3-Oxopropanoate <=> Pyruvate + beta-Alanine (R00907, EC 2.6.1.18). Catalysed by beta-alanine--pyruvate transaminase: AZOBR_p210064.
3-Oxopropanoate <=> beta-Alanine. beta-Alanine + 2-Oxoglutarate <=> 3-Oxopropanoate + L-Glutamate (R00908, EC 2.6.1.19). Catalysed by 4-aminobutyrate aminotransferase / (S)-3-amino-2-methylpropionate transaminase / 5-aminovalerate transaminase: gabT.
Propanoyl-CoA <=> Propanoyl phosphate. Propanoyl-CoA + Orthophosphate <=> Propanoyl phosphate + CoA (R00921, EC 2.3.1.8). Catalysed by phosphate acetyltransferase: pta2, pta1.

Name of this pathway: Metabolic pathways - Azospirillum baldaniorum Sp245
KEGG pathway abs01100
